Propanoate metabolism in Acinetobacter baumannii OIFC110
Subsystem of AGORA2 Acinetobacter baumannii OIFC110, a genome-scale metabolic model of Acinetobacter baumannii OIFC110, version 2.01. It holds 8 reactions and 10 genes.

1. Acetoacetyl Coenzyme A:Acetate Coa-Transferase (AACOAT), EC 6.2.1.16
   Acetoacetate + ATP + CoA → Acetoacetyl-CoA + AMP + Diphosphate  (cytosol)
   Genes: (ACIN5110_RS21805 or ACIN5110_RS10200) or ((ACIN5110_RS21805 or ACIN5110_RS10200 or ACIN5110_RS10980) and unknown gene)

2. Acetate Coenzyme A Ligase (ADP-Forming) (ACCOAL), EC 6.2.1.13
   ATP + CoA + Propionate → ADP + phosphate + Propanoyl-CoA  (cytosol)
   Genes: unknown gene and ACIN5110_RS13795

3. 2-Methylcitrate Synthase (MCITS), EC 2.3.3.5
   H2O + Oxaloacetate + Propanoyl-CoA → 2-methylcitrate(3-) + CoA + H+  (cytosol)
   Genes: ACIN5110_RS15420

4. 2-methylcitrate dehydratase (MCITD), EC 4.2.1.79
   2-methylcitrate(3-) → (Z)-but-2-ene-1,2,3-tricarboxylate + H2O  (cytosol)
   Genes: ACIN5110_RS15425

5. 2-Methylisocitrate Dehydratase (MICITDr), EC 4.2.1.99
   (Z)-but-2-ene-1,2,3-tricarboxylate + H2O ⇌ (2S,3R)-3-hydroxybutane-1,2,3-tricarboxylate  (cytosol)
   Genes: ACIN5110_RS20365

6. methylisocitrate lyase (MCITL2), EC 4.1.3.30
   (2S,3R)-3-hydroxybutane-1,2,3-tricarboxylate ⇌ Pyruvate + Succinate  (cytosol)
   Genes: ACIN5110_RS15415

7. Phosphate acetyltransferase (PTA2), EC 2.3.1.8
   phosphate + Propanoyl-CoA → CoA + Propanoyl phosphate  (cytosol)
   Genes: ACIN5110_RS09790

8. Propionate kinase (PPAKr), EC 2.7.2.1
   ADP + Propanoyl phosphate ⇌ ATP + Propionate  (cytosol)
   Genes: ACIN5110_RS09785

Genes: ACIN5110_RS21805, ACIN5110_RS10200, ACIN5110_RS10980, ACIN5110_RS13795, ACIN5110_RS15425, ACIN5110_RS15415, ACIN5110_RS15420, ACIN5110_RS20365, ACIN5110_RS09785, ACIN5110_RS09790